One subsystem of S65_minglc_871_04-11-2021 (andreas-wagner-uzh/community-assembly-2022), a genome-scale metabolic model of an organism or community that the file does not name: 10 reactions.
The model file names no subsystems; reactions are grouped by the subsystem or pathway that their identifiers have in BiGG, VMH, KEGG or MetaCyc, so a group may be only a fragment of its pathway.

1. dATP:pyruvate O2-phosphotransferase
   Phosphoenolpyruvate + dGDP -> Pyruvate + dGTP  (cytosol)

2. rxn03323
   H2O + 5-Ureido-4-imidazole carboxylate -> CO2 + NH3 + 5-Amino-4-imidazole carboxylate  (cytosol)

3. Xanthosine-5'-phosphate:ammonia ligase (AMP-forming)
   ATP + NH3 + xmp -> PPi + AMP + GMP  (cytosol)

4. Adenosine:orthophosphate ribosyltransferase
   Phosphate + adn <-> Adenine + Ribose 1-phosphate  (cytosol)

5. Adenine aminohydrolase
   H2O + Adenine -> NH3 + HYXN  (cytosol)

6. 1-(5-Phospho-D-ribosyl)-5-amino-4-imidazolecarboxylate carboxy-lyase
   5aizc <-> CO2 + air  (cytosol)

7. Urea amidohydrolase
   H2O + urea -> CO2 + 2 NH3  (cytosol)

8. Guanosine ribohydrolase
   H2O + gsn -> rib-D + gua  (cytosol)

9. rxn02827
   H2O + Imidazolone -> Formiminoglycine  (cytosol)

10. 5-Formiminotetrahydrofolate:glycine N-formiminotransferase
   Tetrahydrofolate + Formiminoglycine -> Glycine + 5-Formiminotetrahydrofolate  (cytosol)

Subsystem: Purine metabolism